candida_albicans (mohammadmirhakkak/Candida-albicans-microbiome-interaction): Steroid biosynthesis
Organism: Candida albicans
15 reactions and 9 genes.
The model file names no subsystems; reactions are grouped by the subsystem or pathway that their identifiers have in BiGG, VMH, KEGG or MetaCyc, so a group may be only a fragment of its pathway.

reaction | equation | compartment | EC | gene rule | PMID
(S)-2,3-Epoxysqualene mutase (cyclizing, cycloartenol-forming) | (S)-2,3-epoxysqualene → cycloartenol | cytosol | - | - | -
sterol,NADPH:oxygen oxidoreductase (14-methyl cleaving) | 3 NADPH + 3 oxygen + obtusifoliol → 4 H2O + 3 NADP(+) + formate + 4alpha-methyl-5alpha-ergosta-8,14,24(28)-trien-3beta-ol | cytosol | - | ERG11 | -
4alpha-methyl-5alpha-ergosta-8,14,24(28)-dien-3beta-ol Delta14-sterol reductase | NADP(+) + 4alpha-methyl-5alpha-ergosta-8,24-dien-3beta-ol → NADPH + 4alpha-methyl-5alpha-ergosta-8,14,24(28)-trien-3beta-ol | cytosol | - | ERG24 | -
rxn11681 | 2 NADPH + 14-demethyllanosterol ⇌ 2 NADP(+) + 4,4-dimethyl-5alpha-cholesta-8-en-3-beta-ol | cytosol | - | - | -
cholesterol:NADP+ delta7-oxidoreductase | NADP(+) + cholesterol → NADPH + cholesta-5,7-dien-3beta-ol | cytosol | - | - | -
rxn07336 | NADP(+) + episterol → NADPH + 5,7,24(28)-ergostatrienol | cytosol | - | ERG3 | -
rxn07337 | NADP(+) + 5,7,24(28)-ergostatrienol → NADPH + ergosta-5,7,22,24(28)-tetraen-3beta-ol | cytosol | - | - | -
rxn07318 | isofucosterol → 5-dehydroavenasterol | cytosol | - | - | -
sterol methyltransferase | S-adenosyl-L-homocysteine + 24-methylenecycloartanol → S-adenosyl-L-methionine + cycloartenol | cytosol | - | ERG6 | -
farnesyl-diphosphate:farnesyl-diphosphate farnesyltransferase | 2 2-trans,6-trans-farnesyl diphosphate → diphosphate + presqualene diphosphate | cytosol | - | ERG9 | -
presqualene-diphosphate diphosphate-lyase (reducing, squalene-forming) | NADPH + presqualene diphosphate → NADP(+) + diphosphate + squalene | cytosol | - | ERG9 | -
rxn07323 | 24-methylenecholesterol → 5-dehydro episterol | cytosol | - | - | -
Cholesterol:NAD+ delta7-oxidoreductase | NAD(+) + cholesterol → NADH + cholesta-5,7-dien-3beta-ol | cytosol | - | - | -
cholesterol ester acylhydrolase | H2O + Cholesterol ester → fatty acid + cholesterol | cytosol | - | TGL99 or CAALFM_C200740CA or CAALFM_C300400CA | -
Acyl-CoA:cholesterol O-acyltransferase | acyl-CoA + cholesterol ⇌ CoA + Cholesterol ester | cytosol | - | ARE2 | -

Genes: ERG9, ERG11, TGL99, CAALFM_C200740CA, CAALFM_C300400CA, ERG6, ERG24, ARE2, ERG3